R_gnavus (DriesClose/Validation-PaRMMoSaHN): ceramide and sphingolipid recycling and degradation (yeast)
Organism: an organism or community that the file does not name
58 reactions and 1 gene.

reaction | equation | compartment | EC | gene rule | PMID
rxn00196_c0: 2,5-dioxopentanoate:NADP+ 5-oxidoreductase | H2O + NADP + 2,5-Dioxopentanoate <=> 2 H+ + 2-Oxoglutarate + NADPH | cytosol | 1.2.1.3, 1.1.1.70 | BPNJPA_14555 | -
rxn00506_c0: Acetaldehyde:NAD+ oxidoreductase | H2O + NAD + Acetaldehyde => 2 H+ + NADH + Acetate | cytosol | 1.2.1.3, 1.1.1.70 | BPNJPA_14555 | -
rxn00653_c0: 3-aminopropanal:NAD+ oxidoreductase | 2 H+ + NADH + beta-Alanine <=> H2O + NAD + 3-Aminopropanal | cytosol | 1.2.1.3, 1.1.1.70 | BPNJPA_14555 | -
rxn00873_c0: Butanoate:CoA ligase (AMP-forming) | ATP + CoA + Butyrate => PPi + H+ + AMP + Butyryl-CoA | cytosol | 6.2.1.3 | - | -
rxn00947_c0: Palmitate:CoA ligase (AMP-forming) | ATP + CoA + Palmitate => PPi + H+ + AMP + Palmitoyl-CoA | cytosol | 6.2.1.3 | - | -
rxn01286_c0: D-Glyceraldehyde:NAD+ oxidoreductase | H2O + NAD + D-Glyceraldehyde => 2 H+ + NADH + Glycerate | cytosol | 1.2.1.3, 1.1.1.70 | BPNJPA_14555 | -
rxn01459_c0: 4-Aminobutyraldehyde:NAD+ oxidoreductase | H2O + NADP + 4-Aminobutanal => 2 H+ + NADPH + GABA | cytosol | 1.2.1.3, 1.1.1.70 | BPNJPA_14555 | -
rxn01851_c0: 4-aminobutanal:NAD+ 1-oxidoreductase | H2O + NAD + 4-Aminobutanal => 2 H+ + NADH + GABA | cytosol | 1.2.1.3, 1.1.1.70 | BPNJPA_14555 | -
rxn01937_c0: Indole-3-acetaldehyde:NAD+ oxidoreductase | H2O + NAD + Indoleacetaldehyde <=> 2 H+ + NADH + Indoleacetate | cytosol | 1.2.1.3, 1.1.1.70 | BPNJPA_14555 | -
rxn02106_c0: 2-Propyn-1-al:NAD+ oxidoreductase | H2O + NAD + 2-Propyn-1-al <=> 2 H+ + NADH + Propynoate | cytosol | 1.2.1.3, 1.1.1.70 | BPNJPA_14555 | -
rxn02122_c0: D-Glucuronolactone:NAD+ oxidoreductase | 2 H2O + NAD + Glucurone => 3 H+ + NADH + D-Glucarate | cytosol | 1.2.1.3, 1.1.1.70 | BPNJPA_14555 | -
rxn02350_c0: 4-Trimethylammoniobutanal:NAD+ 1-oxidoreductase | H2O + NAD + 4-Trimethylammoniobutanal <=> 2 H+ + NADH + gamma-butyrobetaine | cytosol | 1.2.1.3, 1.1.1.70 | BPNJPA_14555 | -
rxn02364_c0: 3,4-Dihydroxyphenylacetaldehyde:NAD+ oxidoreductase | H2O + NAD + Protocatechuatealdehyde <=> 2 H+ + NADH + Homoprotocatechuate | cytosol | 1.2.1.3, 1.1.1.70 | BPNJPA_14555 | -
rxn02729_c0: (S)-Methylmalonate semialdehyde:NAD+ oxidoreductase | H2O + NAD + 3-Oxo-2-methylpropanoate <=> 2 H+ + NADH + Methylmalonate | cytosol | 1.2.1.3, 1.1.1.70 | BPNJPA_14555 | -
rxn02853_c0: Imidazole acetaldehyde:NAD+ oxidoreductase | H2O + NAD + Imidazole acetaldehyde <=> 2 H+ + NADH + 4-Imidazoleacetate | cytosol | 1.2.1.3, 1.1.1.70 | BPNJPA_14555 | -
rxn03106_c0: 3alpha,7alpha-Dihydroxy-5beta-cholestan-26-al:NAD+ oxidoreductase | H2O + NAD + 3alpha,7alpha-Dihydroxy-5beta-cholestan-26-al <=> 2 H+ + NADH + 3alpha,7alpha-Dihydroxy-5beta-cholestanate | cytosol | 1.2.1.3, 1.1.1.70 | BPNJPA_14555 | -
rxn03335_c0: 3,4-Dihydroxymandelaldehyde:NAD+ oxidoreductase | H2O + NAD + 3,4-Dihydroxymandelaldehyde <=> 2 H+ + NADH + Dihydroxymandelic acid | cytosol | 1.2.1.3, 1.1.1.70 | BPNJPA_14555 | -
rxn03343_c0: 3-Methoxy-4-hydroxyphenylglycolaldehyde:NAD+ oxidoreductase | H2O + NAD + 3-Methoxy-4-hydroxyphenylglycolaldehyde <=> 2 H+ + NADH + Vanillylmandelic acid | cytosol | 1.2.1.3, 1.1.1.70 | BPNJPA_14555 | -
rxn03354_c0: 5-Hydroxyindoleacetaldehyde:NAD+ oxidoreductase | H2O + NAD + 5-Hydroxyindoleacetaldehyde <=> 2 H+ + NADH + 5-Hydroxyindoleacetate | cytosol | 1.2.1.3, 1.1.1.70 | BPNJPA_14555 | -
rxn03423_c0: N4-Acetylaminobutanal:NAD+ oxidoreductase | H2O + NAD + N4-Acetylaminobutanal <=> 2 H+ + NADH + 4-Acetamidobutanoate | cytosol | 1.2.1.3, 1.1.1.70 | BPNJPA_14555 | -
rxn03598_c0: Chloroacetaldehyde:NAD+ oxidoreductase | H2O + NAD + 2-Chloroethanal <=> 2 H+ + NADH + Chloroacetic acid | cytosol | 1.2.1.3, 1.1.1.70 | BPNJPA_14555 | -
rxn04234_c0: Aldehyde:NAD+ oxidoreductase | H2O + NAD + Perillaldehyde <=> 2 H+ + NADH + Perillic acid | cytosol | 1.2.1.3, 1.1.1.70 | BPNJPA_14555 | -
rxn05247_c0: FACOAL140(ISO) | ATP + CoA + fa1 => PPi + AMP + fa1coa | cytosol | 6.2.1.3 | - | -
rxn05248_c0: FACOAL150(anteiso) | ATP + CoA + fa4 => PPi + AMP + fa4coa | cytosol | 6.2.1.3 | - | -
rxn05249_c0: FACOAL150(ISO) | ATP + CoA + fa3 => PPi + AMP + fa3coa | cytosol | 6.2.1.3 | - | -
rxn05250_c0: FACOAL160(ISO) | ATP + CoA + fa6 => PPi + AMP + fa6coa | cytosol | 6.2.1.3 | - | -
rxn05251_c0: FACOAL170(anteiso) | ATP + CoA + fa12 => PPi + AMP + fa12coa | cytosol | 6.2.1.3 | - | -
rxn05252_c0: FACOAL170(ISO) | ATP + CoA + fa11 => PPi + AMP + fa11coa | cytosol | 6.2.1.3 | - | -
rxn05736_c0: acyl-coenzyme A ligase | ATP + CoA + Myristic acid => PPi + H+ + AMP + Myristoyl-CoA | cytosol | 6.2.1.3 | - | -
rxn08448_c0: fatty-acid-CoA ligase (decanoate transport via vectoral Co-A coupling) | ATP [cytosol] + CoA [cytosol] + H+ [extracellular space] + Decanoate [extracellular space] => PPi [cytosol] + 2 H+ [cytosol] + AMP [cytosol] + Decanoyl-CoA [cytosol] | several | 6.2.1.3 | - | -
rxn08449_c0: fatty-acid-CoA ligase (dodecanoate transport via vectoral Co-A coupling) | ATP [cytosol] + CoA [cytosol] + H+ [extracellular space] + ddca [extracellular space] => PPi [cytosol] + 2 H+ [cytosol] + AMP [cytosol] + Lauroyl-CoA [cytosol] | several | 6.2.1.3 | - | -
rxn08450_c0: fatty-acid-CoA ligase (tetradecanoate transport via vectoral Co-A coupling) | ATP [cytosol] + CoA [cytosol] + H+ [extracellular space] + Myristic acid [extracellular space] => PPi [cytosol] + 2 H+ [cytosol] + AMP [cytosol] + Myristoyl-CoA [cytosol] | several | 6.2.1.3 | - | -
rxn08451_c0: fatty-acid-CoA ligase (tetradecenoate transport via vectoral Co-A coupling) | ATP [cytosol] + CoA [cytosol] + H+ [extracellular space] + tetradecenoate [extracellular space] => PPi [cytosol] + H+ [cytosol] + AMP [cytosol] + Tetradecenoyl-CoA [cytosol] | several | 6.2.1.3 | - | -
rxn08452_c0: fatty-acid-CoA ligase (hexadecanoate transport via vectoral Co-A coupling) | ATP [cytosol] + CoA [cytosol] + H+ [extracellular space] + Palmitate [extracellular space] => PPi [cytosol] + 2 H+ [cytosol] + AMP [cytosol] + Palmitoyl-CoA [cytosol] | several | 6.2.1.3 | - | -
rxn08453_c0: fatty-acid-CoA ligase (hexadecenoate transport via vectoral Co-A coupling) | ATP [cytosol] + CoA [cytosol] + H+ [extracellular space] + hexadecenoate [extracellular space] => PPi [cytosol] + H+ [cytosol] + AMP [cytosol] + Hexadecenoyl-CoA [cytosol] | several | 6.2.1.3 | - | -
rxn08454_c0: fatty-acid-CoA ligase (octadecanoate transport via vectoral Co-A coupling) | ATP [cytosol] + CoA [cytosol] + H+ [extracellular space] + ocdca [extracellular space] => PPi [cytosol] + 2 H+ [cytosol] + AMP [cytosol] + strcoa [cytosol] | several | 6.2.1.3 | - | -
rxn08455_c0: fatty-acid-CoA ligase (octadecenoate transport via vectoral Co-A coupling) | ATP [cytosol] + CoA [cytosol] + H+ [extracellular space] + octadecenoate [extracellular space] => PPi [cytosol] + H+ [cytosol] + AMP [cytosol] + Octadecenoyl-CoA [cytosol] | several | 6.2.1.3 | - | -
rxn08456_c0: fatty-acid-CoA ligase (hexanoate transport via vectoral Co-A coupling) | ATP [cytosol] + CoA [cytosol] + H+ [extracellular space] + Hexanoate [extracellular space] => PPi [cytosol] + 2 H+ [cytosol] + AMP [cytosol] + Hexanoyl-CoA [cytosol] | several | 6.2.1.3 | - | -
rxn08457_c0: fatty-acid-CoA ligase (octanoate transport via vectoral Co-A coupling) | ATP [cytosol] + CoA [cytosol] + H+ [extracellular space] + octanoate [extracellular space] => PPi [cytosol] + 2 H+ [cytosol] + AMP [cytosol] + Octanoyl-CoA [cytosol] | several | 6.2.1.3 | - | -
rxn09447_c0: fatty-acid--CoA ligase (octadecynoate) | ATP + CoA + octadecynoate => PPi + AMP + Octadecynoyl-CoA | cytosol | 6.2.1.3 | - | -
rxn09449_c0: acyl-coenzyme A ligase | ATP + CoA + ocdca => PPi + H+ + AMP + strcoa | cytosol | 6.2.1.3 | - | -
rxn09452_c0: acyl-coenzyme A ligase | ATP + CoA + ddca => PPi + H+ + AMP + Lauroyl-CoA | cytosol | 6.2.1.3 | - | -
rxn09453_c0: fatty-acid--CoA ligase (decanoate), peroxisomal | ATP + CoA + Decanoate => PPi + H+ + AMP + Decanoyl-CoA | cytosol | 6.2.1.3 | - | -
rxn09975_c0: 1-octanal dehydrogenase (NAD+) | H2O + NAD + octanal <=> 2 H+ + NADH + octanoate | cytosol | 1.2.1.3, 1.1.1.70 | BPNJPA_14555 | -
rxn09444_c0: octanoyl-CoA ligase | ATP + CoA + octanoate => PPi + H+ + AMP + Octanoyl-CoA | cytosol | 6.2.1.3 | - | -
rxn19124_c0: fatty aldehyde dehydrogenase | H2O + NAD + 1-Octanal <=> 2 H+ + NADH + octanoate | cytosol | 1.2.1.3, 1.1.1.70 | BPNJPA_14555 | -
rxn10019_c0: fatty-acid--CoA ligase (Iso-C16:1) | ATP + CoA + Fatty acid (Iso-C16:1) <=> PPi + H+ + AMP + Iso-C16:1 CoA | cytosol | 6.2.1.3 | - | -
rxn10020_c0: fatty-acid--CoA ligase (anteiso-C17:1) | ATP + CoA + Fatty acid (Anteiso-C17:1) <=> PPi + H+ + AMP + Anteiso-C17:1 CoA | cytosol | 6.2.1.3 | - | -
rxn10021_c0: fatty-acid--CoA ligase (Iso-C17:1) | ATP + CoA + Fatty acid (Iso-C17:1) <=> PPi + H+ + AMP + Iso-C17:1 CoA | cytosol | 6.2.1.3 | - | -
rxn10404_c0: fatty-acid--CoA ligase (Iso-C14:0) | ATP + CoA + fa1 => PPi + AMP + Iso-C14:0 CoA | cytosol | 6.2.1.3 | - | -
rxn10405_c0: fatty-acid--CoA ligase (anteiso-C15:0) | ATP + CoA + fa4 => PPi + AMP + Anteiso-C15:0 CoA | cytosol | 6.2.1.3 | - | -
rxn10406_c0: fatty-acid--CoA ligase (Iso-C15:0) | ATP + CoA + fa3 => PPi + AMP + Iso-C15:0 CoA | cytosol | 6.2.1.3 | - | -
rxn10407_c0: fatty-acid--CoA ligase (Iso-C16:0) | ATP + CoA + fa6 => PPi + AMP + Iso-C16:0 CoA | cytosol | 6.2.1.3 | - | -
rxn10409_c0: fatty-acid--CoA ligase (Iso-C17:0) | ATP + CoA + fa11 => PPi + AMP + Iso-C17:0 CoA | cytosol | 6.2.1.3 | - | -
rxn12282_c0: acyl coa transferase (c18:1(c9)) | ATP + CoA + Oleate => PPi + H+ + AMP + cis-octadec-9-enoyl-coa | cytosol | 6.2.1.3 | - | -
rxn31363_c0: aldehyde dehydrogenase, putative / antiquitin, putative | H2O + NADP + Acetaldehyde => 2 H+ + NADPH + Acetate | cytosol | 1.2.1.3, 1.1.1.70 | BPNJPA_14555 | -
rxn33160_c0: 3-Butyn-1-al:NAD+ oxidoreductase | H2O + NAD + 3-Butyn-1-al <=> 2 H+ + NADH + 3-Butynoate | cytosol | 1.2.1.3, 1.1.1.70 | BPNJPA_14555 | -
rxn38862_c0: ALDEHYDE DEHYDROGENASE | H2O + NAD + 2-Oxopropanal => 2 H+ + Pyruvate + NADH | cytosol | 1.2.1.3, 1.1.1.70 | BPNJPA_14555 | -